A KEGG organism pathway
Organism: Streptococcus suis BM407 (serotype 2) (Prokaryotes > Bacteria > Bacilli > Streptococcus)
Derived from the reference map by orthology, which does not show that the pathway is active here.
Only part of this genome's gene assignments is listed here.

## Reactions
- 2-Oxo-3-hydroxy-4-phosphobutanoate <=> O-Phospho-4-hydroxy-L-threonine. O-Phospho-4-hydroxy-L-threonine + 2-Oxoglutarate <=> 2-Oxo-3-hydroxy-4-phosphobutanoate + L-Glutamate (R05085, EC 2.6.1.52). Catalysed by phosphoserine aminotransferase: serC (SSUBM407_1203).
- O-Phospho-4-hydroxy-L-threonine => 4-Hydroxy-L-threonine. O-Phospho-4-hydroxy-L-threonine + H2O <=> 4-Hydroxy-L-threonine + Orthophosphate (R05086, EC 4.2.3.1). Catalysed by threonine synthase: SSUBM407_0253.
- Pyridoxal => Pyridoxal phosphate. ATP + Pyridoxal <=> ADP + Pyridoxal phosphate (R00174, EC 2.7.1.35). Catalysed by pyridoxine kinase: thiD (SSUBM407_0282), SSUBM407_1470.
- Pyridoxine => Pyridoxine phosphate. ATP + Pyridoxine <=> ADP + Pyridoxine phosphate (R01909, EC 2.7.1.35). Catalysed by pyridoxine kinase: thiD, SSUBM407_1470.
- Pyridoxamine => Pyridoxamine phosphate. ATP + Pyridoxamine <=> ADP + Pyridoxamine phosphate (R02493, EC 2.7.1.35). Catalysed by pyridoxine kinase: thiD, SSUBM407_1470.

This pathway is Vitamin B6 metabolism - Streptococcus suis BM407 (serotype 2).
KEGG pathway ssb00750
Class: Metabolism > Metabolism of cofactors and vitamins
